One subsystem of AGORA2 Erysipelotrichaceae nov ERR1022369, a genome-scale metabolic model of Erysipelotrichaceae nov ERR1022369, version 2.01: 10 reactions and 12 genes.

- D-Erythrose 4-phosphate + H2O + Phosphoenolpyruvate → 2-Dehydro-3-deoxy-D-arabino-heptonate 7-phosphate + phosphate in the cytosol. 3-deoxy-D-arabino-heptulosonate 7-phosphate synthetase (EC 4.1.2.15), encoded by unknown gene and (ERR1022369.contigs.RAST.CDS.3515 or ERR1022369.contigs.RAST.CDS.3670) and unknown gene. MetaNetX MNXR1486.
- 2-Dehydro-3-deoxy-D-arabino-heptonate 7-phosphate → 3-Dehydroquinate + phosphate in the cytosol. 3-dehydroquinate synthase (EC 4.2.3.4), encoded by ERR1022369.contigs.RAST.CDS.3517. MetaNetX MNXR1594.
- 3-Dehydroquinate → 3-Dehydroshikimate + H2O in the cytosol. 3-dehydroquinate dehydratase, irreversible (EC 4.2.1.10), encoded by ERR1022369.contigs.RAST.CDS.3661 or ERR1022369.contigs.RAST.CDS.2814. MetaNetX MNXR55233.
- 3-Dehydroshikimate + H+ + NADPH ⇌ NADP+ + Shikimate in the cytosol. shikimate dehydrogenase (EC 1.1.1.25), encoded by ERR1022369.contigs.RAST.CDS.3669 or ERR1022369.contigs.RAST.CDS.3666. MetaNetX MNXR55917.
- ATP + Shikimate → ADP + H+ + Shikimate 5-phosphate in the cytosol. shikimate kinase (EC 2.7.1.71), encoded by ERR1022369.contigs.RAST.CDS.3669. MetaNetX MNXR4842.
- Phosphoenolpyruvate + Shikimate 5-phosphate ⇌ 5-O-(1-Carboxyvinyl)-3-phosphoshikimate + phosphate in the cytosol. 3-phosphoshikimate 1-carboxyvinyltransferase (EC 2.5.1.19), encoded by ERR1022369.contigs.RAST.CDS.3514. MetaNetX MNXR4464.
- 5-O-(1-Carboxyvinyl)-3-phosphoshikimate → chorismate + phosphate in the cytosol. chorismate synthase (EC 4.2.3.5), encoded by ERR1022369.contigs.RAST.CDS.3516. MetaNetX MNXR1160.
- L-Arogenate + Oxaloacetate ⇌ L-aspartate + Prephenate in the cytosol. L-arogenate:2-oxoglutarate aminotransferase (EC 2.6.1.57), encoded by ERR1022369.contigs.RAST.CDS.3519. MetaNetX MNXR8691.
- H+ + Prephenate → CO2 + H2O + keto-phenylpyruvate in the cytosol. prephenate dehydratase (EC 4.2.1.51), encoded by ERR1022369.contigs.RAST.CDS.3518. MetaNetX MNXR4404.
- 2-Oxoglutarate + L-phenylalanine ⇌ L-glutamate + keto-phenylpyruvate in the cytosol. Phenylalanine Transaminase (EC 2.6.1.1, 2.6.1.42, 2.6.1.5, 2.6.1.57, 2.6.1.58, 2.6.1.9), encoded by ERR1022369.contigs.RAST.CDS.3519 or (ERR1022369.contigs.RAST.CDS.2544 and unknown gene). Rhea 25155; KEGG R00694; MetaNetX MNXR102631.

Genes: ERR1022369.contigs.RAST.CDS.3516, ERR1022369.contigs.RAST.CDS.3515, ERR1022369.contigs.RAST.CDS.3670, ERR1022369.contigs.RAST.CDS.3517, ERR1022369.contigs.RAST.CDS.3661, ERR1022369.contigs.RAST.CDS.2814, ERR1022369.contigs.RAST.CDS.3519, ERR1022369.contigs.RAST.CDS.2544, ERR1022369.contigs.RAST.CDS.3518, ERR1022369.contigs.RAST.CDS.3514, ERR1022369.contigs.RAST.CDS.3669, ERR1022369.contigs.RAST.CDS.3666

Subsystem: Phenylalanine metabolism